Glycerolipid metabolism in Gardnerella vaginalis 1500E
Subsystem of 698957.3 (emmamglass/bacterialvaginosis_interactions), a genome-scale metabolic model of Gardnerella vaginalis 1500E. It holds 5 reactions and 7 genes.
The model file names no subsystems; reactions are grouped by the subsystem or pathway that their identifiers have in BiGG, VMH, KEGG or MetaCyc, so a group may be only a fragment of its pathway.
Identifiers like gva:HMPREF0424_0678 are KEGG genes, often of other species, which seem to stand in for this genome's matching genes.

1. Sn-Glycerol-3-Phosphate Phosphohydrolase (rxn00610_c), EC 3.1.3.21
   Glycerol-3-phosphate + H2O -> Glycerol + Phosphate  (cytosol)
   Genes: gva:HMPREF0424_0678 or gom:D7316_01316

2. Phosphatidylglycerol:Membrane-Derived-Oligosaccharide-D-Glucose Glycerophosphotransferase (rxn06850_c), EC 2.7.8.20
   Diglucosyl-diacylglycerol + Phosphatidylglycerol <-> Glycerophosphoglycoglycerolipid + 1,2-Diacyl-sn-glycerol  (cytosol)
   Genes: ctc:CTC_01943

3. ATP:1,2-diacylglycerol 3-phosphotransferase (rxn06139_c), EC 2.7.1.107
   1,2-Diacyl-sn-glycerol + ATP <-> 1,2-diacyl-sn-glycerol 3-phosphate + ADP + H+  (cytosol)
   Genes: bado:BBMN23_0398 or apr:Apre_0330

4. UDPglucose:1,2-diacylglycerol 3-D-glucosyltransferase (rxn06219_c), EC 2.4.1.157, 2.4.1.336
   UDP-glucose + 1,2-Diacyl-sn-glycerol <-> Glcbeta1->3acyl2Gro + UDP  (cytosol)
   Genes: gva:HMPREF0424_1138

5. Acyl-Coa:1,2-Diacyl-Sn-Glycerol O-Acyltransferase (rxn06145_c), EC 2.3.1.20
   Triglyceride + CoA <-> Acyl-CoA + 1,2-Diacyl-sn-glycerol  (cytosol)
   Genes: ccn:H924_12100